One subsystem of XR_SR (itsamit/BovineGut), a genome-scale metabolic model of an organism or community that the file does not name: 9 reactions and 8 genes.
The model file names no subsystems; reactions are grouped by the subsystem or pathway that their identifiers have in BiGG, VMH, KEGG or MetaCyc, so a group may be only a fragment of its pathway.

- L-Malate + NAD <-> NADH + Oxaloacetate + H+ in the c0sr. (S)-malate:NAD+ oxidoreductase (EC 1.1.1.299, 1.1.1.37), encoded by fig|6666666.1104745.peg.1392 or fig|6666666.1104745.peg.1392.
- H2O + Acetyl-CoA + Oxaloacetate -> Citrate + CoA + H+ in the c0sr. acetyl CoA oxaloacetate C acetyltransferase thioester hydrolysing (EC 2.3.3.1, 2.3.3.16, 2.3.3.3), encoded by fig|6666666.1104745.peg.1400.
- ATP + CoA + Succinate <-> Succinyl-CoA + ADP + Phosphate in the c0sr. Succinate:CoA ligase (ADP-forming) (EC 6.2.1.5), encoded by (fig|6666666.1104745.peg.2142) and (fig|6666666.1104745.peg.2143).
- L-Malate + NAD <-> NADH + Oxaloacetate + H+ in the c0pr. (S)-malate:NAD+ oxidoreductase (EC 1.1.1.299, 1.1.1.37), encoded by fig|6666666.670881.peg.2269 or fig|6666666.670881.peg.2269.
- H2O + Acetyl-CoA + Oxaloacetate -> Citrate + CoA + H+ in the c0pr. acetyl CoA oxaloacetate C acetyltransferase thioester hydrolysing (EC 2.3.3.1, 2.3.3.16, 2.3.3.3), encoded by fig|6666666.670881.peg.756.
- L-Malate <-> H2O + Fumarate in the c0pr. S malate hydro lyase fumarate forming (EC 4.2.1.2), encoded by fig|6666666.670881.peg.117.
- ATP + CoA + Succinate <-> ADP + Phosphate + Succinyl-CoA in the c0pr. Succinate:CoA ligase (ADP-forming) (EC 6.2.1.5), no gene assigned.
- Oxalosuccinate + H+ -> CO2 + 2-Oxoglutarate in the c0pr. oxalosuccinate carboxy-lyase (2-oxoglutarate-forming) (EC 1.1.1.42, 4.1.1.-), no gene assigned.
- CoA + 2-Oxoglutarate + 2 Oxidizedferredoxin -> 2 Reducedferredoxin + Succinyl-CoA + H+ + CO2 in the c0pr. 2-oxoglutarate:ferredoxin oxidoreductase (decarboxylating) (EC 1.2.7.3), encoded by fig|6666666.618173.peg.1215.

Genes: fig|6666666.1104745.peg.1392, fig|6666666.1104745.peg.2142, fig|6666666.1104745.peg.2143, fig|6666666.1104745.peg.1400, fig|6666666.670881.peg.2269, fig|6666666.670881.peg.117, fig|6666666.670881.peg.756, fig|6666666.618173.peg.1215

Subsystem: Citrate cycle (TCA cycle)